Path2Models BMID000000142083: Tetracycline biosynthesis
Organism: Bacillus megaterium WSH-002
1 reaction and 6 genes.
The model assigns no subsystems; reactions are grouped by the KEGG pathway of their KEGG reaction, so a group may be only a fragment of its pathway. Arrows are two-way because the pipeline did not curate directions.

reaction | equation | compartment | EC | gene rule | PMID
MNXR358_i: Acetyl-CoA:carbon-dioxide ligase (ADP-forming) | H(+) + malonyl-CoA(5-) + ADP + phosphate ⇌ acetyl-CoA(4-) + ATP + bicarbonate | intracellular | 6.4.1.2 | BMWSH_0474 or BMWSH_0475 or BMWSH_0773 or BMWSH_0774 or BMWSH_0939 or BMWSH_2726 | -

Genes: BMWSH_0474, BMWSH_0475, BMWSH_0773, BMWSH_0774, BMWSH_0939, BMWSH_2726